One subsystem of KBase model GCF_000969765.1, a genome-scale metabolic model of Mycoplasmopsis synoviae ATCC 25204: 3 reactions.
The model file names no subsystems; reactions are grouped by the subsystem or pathway that their identifiers have in BiGG, VMH, KEGG or MetaCyc, so a group may be only a fragment of its pathway.

- 6 NADH + 7 Acetyl-CoA + 5 H2O2 + 7 H+ -> 6 H2O + 6 NAD + 5 O2 + 6 CoA + Tetradecenoyl-CoA in the cytosol. Fatty acid oxidation (double bond on odd num. carbon), peroxisomal, no gene assigned.
- 8 NADH + 9 Acetyl-CoA + 7 H2O2 + 9 H+ -> 8 H2O + 8 NAD + 7 O2 + 8 CoA + Octadecenoyl-CoA in the cytosol. Fatty acid oxidation (double bond on odd num. carbon), peroxisomal, no gene assigned.
- 2 Acetyl-CoA -> CoA + Acetoacetyl-CoA in the cytosol. Acetyl-CoA:acetyl-CoA C-acetyltransferase (EC 2.3.1.9), no gene assigned.

Subsystem: Fatty Acid Degradation